One subsystem of JX_bin_39_pep (JianfengLiu1/Biohydrogen_GEMs_iMeta), a genome-scale metabolic model of an organism or community that the file does not name: 20 reactions and 11 genes.
The model file names no subsystems; reactions are grouped by the subsystem or pathway that their identifiers have in BiGG, VMH, KEGG or MetaCyc, so a group may be only a fragment of its pathway.

- Anthranilate + 5-Phospho-alpha-D-ribose 1-diphosphate → Diphosphate + N-(5-Phospho-D-ribosyl)anthranilate in the cytosol. Anthranilate phosphoribosyltransferase (EC 2.4.2.18), no gene assigned.
- N-(5-Phospho-D-ribosyl)anthranilate → 1-(2-Carboxyphenylamino)-1-deoxy-D-ribulose 5-phosphate in the cytosol. Phosphoribosylanthranilate isomerase (irreversible) (EC 5.3.1.24), no gene assigned.
- 1-(2-Carboxyphenylamino)-1-deoxy-D-ribulose 5-phosphate + H+ → C'-(3-Indolyl)-glycerol 3-phosphate + CO2 + H2O in the cytosol. Indole-3-glycerol-phosphate synthase (EC 4.1.1.48), no gene assigned.
- C'-(3-Indolyl)-glycerol 3-phosphate + L-Serine → Glyceraldehyde 3-phosphate + H2O + L-Tryptophan in the cytosol. Tryptophan synthase (indoleglycerol phosphate) (EC 4.2.1.20), encoded by JX_bin_39_GM000087.
- H2O + L-Tryptophan ⇌ Indole + Ammonium + Pyruvate in the cytosol. Tryptophanase (L-tryptophan) (EC 4.1.99.1), encoded by JX_bin_39_GM000474.
- Indole + L-Serine → H2O + L-Tryptophan in the cytosol. Tryptophan synthase (indole) (EC 4.2.1.122, 4.2.1.20), encoded by JX_bin_39_GM000087.
- D-Erythrose 4-phosphate + H2O + Phosphoenolpyruvate → 2-Dehydro-3-deoxy-D-arabino-heptonate 7-phosphate + Phosphate in the cytosol. 3-deoxy-D-arabino-heptulosonate 7-phosphate synthetase (EC 2.5.1.54), encoded by JX_bin_39_GM000932.
- 2-Dehydro-3-deoxy-D-arabino-heptonate 7-phosphate → 3-Dehydroquinate + Phosphate in the cytosol. 3-dehydroquinate synthase (EC 4.2.3.4), encoded by JX_bin_39_GM000307.
- 3-Dehydroquinate → 3-Dehydroshikimate + H2O in the cytosol. 3-dehydroquinate dehydratase, irreversible (EC 4.2.1.10), encoded by JX_bin_39_GM000493 or JX_bin_39_GM000953.
- 3-Dehydroshikimate + H+ + NADPH ⇌ NADP+ + Shikimate in the cytosol. Shikimate dehydrogenase (EC 1.1.1.25, 1.1.1.282), encoded by JX_bin_39_GM000309.
- ATP + Shikimate → ADP + H+ + Shikimate 5-phosphate in the cytosol. Shikimate kinase (EC 2.7.1.71), encoded by JX_bin_39_GM000012.
- Phosphoenolpyruvate + Shikimate 5-phosphate ⇌ 5-O-(1-Carboxyvinyl)-3-phosphoshikimate + Phosphate in the cytosol. 3-phosphoshikimate 1-carboxyvinyltransferase (EC 2.5.1.19), no gene assigned.
- 5-O-(1-Carboxyvinyl)-3-phosphoshikimate → Chorismate + Phosphate in the cytosol. Chorismate synthase (EC 4.2.3.5), encoded by JX_bin_39_GM000308.
- Chorismate → Prephenate in the cytosol. Chorismate mutase (EC 5.4.99.5), no gene assigned.
- NAD+ + Prephenate → 3-(4-Hydroxyphenyl)pyruvate + CO2 + NADH in the cytosol. Prephenate dehydrogenase (EC 1.3.1.12), encoded by JX_bin_39_GM000933.
- 2-Oxoglutarate + L-Tyrosine ⇌ 3-(4-Hydroxyphenyl)pyruvate + L-Glutamate in the cytosol. Tyrosine transaminase (EC 2.6.1.1, 2.6.1.5, 2.6.1.57, 2.6.1.9), encoded by JX_bin_39_GM000702.
- 2-Oxoglutarate + L-Phenylalanine ⇌ L-Glutamate + Phenylpyruvate in the cytosol. Phenylalanine transaminase (EC 2.6.1.1, 2.6.1.5, 2.6.1.57, 2.6.1.9), encoded by JX_bin_39_GM000702.
- H+ + Prephenate → CO2 + H2O + Phenylpyruvate in the cytosol. Prephenate dehydratase (EC 4.2.1.51, 4.2.1.91), no gene assigned.
- NAD+ + Quinate → 3-Dehydroquinate + H+ + NADH in the cytosol. Quinate dehydrogenase (EC 1.1.1.24, 1.1.1.282), encoded by JX_bin_39_GM000309.
- NADP+ + Quinate → 3-Dehydroquinate + H+ + NADPH in the cytosol. Quinate dehydrogenase (NADP), encoded by JX_bin_39_GM000309.

Subsystem: Tyrosine, Tryptophan, and Phenylalanine Metabolism